A KEGG organism pathway
Organism: Acidipropionibacterium acidipropionici CGMCC 1.2230 (Prokaryotes > Bacteria > Actinomycetota > Acidipropionibacterium)
Derived from the reference map by orthology, which does not show that the pathway is active here.

## Reactions
Glutathione => Glutathione disulfide. Hydrogen peroxide + 2 Glutathione <=> Glutathione disulfide + 2 H2O (R00274, EC 1.11.1.9). Catalysed by glutathione peroxidase: ASQ49_02290.
Cys-Gly => Glycine + L-Cysteine. Cys-Gly + H2O <=> L-Cysteine + Glycine (R00899, EC 3.4.11.2). Catalysed by aminopeptidase N: ASQ49_08435, ASQ49_10445.
R-S-Cysteinylglycine => S-Substituted L-cysteine + Glycine. R-S-Cysteinylglycine + H2O <=> S-Substituted L-cysteine + Glycine (R04951, EC 3.4.11.2). Catalysed by aminopeptidase N: ASQ49_08435, ASQ49_10445.
NADP+ => NADPH. Isocitrate + NADP+ <=> 2-Oxoglutarate + CO2 + NADPH + H+ (R00267, EC 1.1.1.42). Catalysed by isocitrate dehydrogenase: ASQ49_09740.
NADP+ => NADPH. 6-Phospho-D-gluconate + NADP+ <=> D-Ribulose 5-phosphate + CO2 + NADPH + H+ (R01528, EC 1.1.1.44). Catalysed by 6-phosphogluconate dehydrogenase: ASQ49_10435, ASQ49_14885.
NADP+ => NADPH. beta-D-Glucose 6-phosphate + NADP+ <=> D-Glucono-1,5-lactone 6-phosphate + NADPH + H+ (R02736, EC 1.1.1.363, 1.1.1.49). Catalysed by glucose-6-phosphate 1-dehydrogenase: ASQ49_10575.

Name of this pathway: Glutathione metabolism - Acidipropionibacterium acidipropionici CGMCC 1.2230
KEGG pathway aaci00480
Class: Metabolism > Metabolism of other amino acids
